SRR9219960.asm1 (Gibbons-Lab/2021_microbiome_course_data): Other Amino Acid Metabolism
Organism: an organism or community that the file does not name
3 reactions and 3 genes.
The model file names no subsystems; reactions are grouped by the subsystem or pathway that their identifiers have in BiGG, VMH, KEGG or MetaCyc, so a group may be only a fragment of its pathway.

1. Amidase, EC 3.5.1.4
   Acetamide + H2O → Acetate + Ammonium  (cytosol)
   Genes: k141_161_36 or k141_174_22

2. Choline dehydrogenase, EC 1.1.1.1
   Choline + NAD+ → Betaine aldehyde + H+ + NADH  (cytosol)
   Genes: k141_54_11

3. NH4OH dissociation
   H+ + Ammonium hydroxide ⇌ H2O + Ammonium  (cytosol)